AGORA 1.03 Cronobacter sakazakii ATCC BAA-894: Lysine metabolism
Organism: Cronobacter sakazakii ATCC BAA-894
9 reactions and 8 genes.

reaction | equation | compartment | EC | gene rule | PMID
ACCOALYS2: Lysine biosynthesis AAA pathway 2/AcetylCoA to Lysine | N2-Acetyl-L-aminoadipyl-delta-phosphate + NADPH → N2-Acetyl-L-aminoadipate semialdehyde + NADP+ + phosphate | cytosol | - | g.683.peg.3307 | -
L2A6ODs: L-2-Amino-6-oxopimelate conversion to 2,3,4,5-Tetrahydrodipicolinate (spontaneous) | L-2-Amino-6-oxopimelate → H2O + H+ + 2,3,4,5-Tetrahydrodipicolinate | cytosol | - | unknown gene | -
THDPS: tetrahydrodipicolinate succinylase | H2O + Succinyl-CoA + 2,3,4,5-Tetrahydrodipicolinate → CoA + N-Succinyl-2-L-amino-6-oxoheptanedioate | cytosol | 2.3.1.117 | g.683.peg.2047 or g.683.peg.2047 | -
SDPTA: succinyldiaminopimelate transaminase | 2-Oxoglutarate + N-Succinyl-LL-2,6-diaminoheptanedioate ⇌ L-glutamate(1-) + N-Succinyl-2-L-amino-6-oxoheptanedioate | cytosol | 2.6.1.17 | g.683.peg.3232 | -
SDPDS: succinyl-diaminopimelate desuccinylase | H2O + N-Succinyl-LL-2,6-diaminoheptanedioate → LL-2,6-Diaminoheptanedioate + Succinate | cytosol | 3.5.1.18 | g.683.peg.3283 | -
DAPE: diaminopimelate epimerase | LL-2,6-Diaminoheptanedioate ⇌ meso-2,6-Diaminoheptanedioate | cytosol | 5.1.1.7 | g.683.peg.2989 | -
DAPDC: diaminopimelate decarboxylase | meso-2,6-Diaminoheptanedioate + H+ → CO2 + L-lysinium(1+) | cytosol | 4.1.1.20 | g.683.peg.3054 | -
LYSAM: Lysine 2,3-aminomutase (EC 5.4.3.2) | L-lysinium(1+) ⇌ (3S)-3,6-Diaminohexanoate | cytosol | 5.4.3.2 | g.683.peg.307 | -
LYSDC: lysine decarboxylase | H+ + L-lysinium(1+) → 1,5-Diaminopentane + CO2 | cytosol | 4.1.1.18 | g.683.peg.1543 | -

Genes: g.683.peg.3307, g.683.peg.3054, g.683.peg.2989, g.683.peg.307, g.683.peg.1543, g.683.peg.3283, g.683.peg.3232, g.683.peg.2047